Nucleotide Metabolism in an organism or community that the file does not name
Subsystem of SRR9222076.asm1 (Gibbons-Lab/2021_microbiome_course_data), a genome-scale metabolic model of an organism or community that the file does not name. It holds 45 reactions and 15 genes.
The model file names no subsystems; reactions are grouped by the subsystem or pathway that their identifiers have in BiGG, VMH, KEGG or MetaCyc, so a group may be only a fragment of its pathway.

reaction | equation | compartment | EC | gene rule | PMID
ADK2: Adenylate kinase (Inorganic triphosphate) | AMP + Inorganic triphosphate <=> ADP + Diphosphate | cytosol | 2.7.4.3 | k141_89_10 | -
ADK2_1: Adenylate kinase (Inorganic triphosphate) | AMP + Inorganic triphosphate <=> ADP + Diphosphate | cytosol | - | k141_89_10 | -
ADPRDP_1: ADPribose diphosphatase | ADPribose + H2O => AMP + Alpha-D-Ribose 5-phosphate + 2 H+ | cytosol | - | k141_73_16 | -
AIRC4: NCAIR synthetase and NCAIR mutase | 5-amino-1-(5-phospho-D-ribosyl)imidazole + ATP + Bicarbonate => 5-amino-1-(5-phospho-D-ribosyl)imidazole-4-carboxylate + ADP + H+ + Phosphate | cytosol | - | k141_117_67 | -
ASPCT_2: Aspartate carbamoyltransferase | L-Aspartate + Carbamoyl phosphate => N-Carbamoyl-L-aspartate + H+ + Phosphate | cytosol | - | k141_153_23 | -
CDDTPP: DTTP cytidine 5'-phosphotransferase | Cytidine + DTTP <=> CMP + DTDP + H+ | cytosol | - | k141_182_29 | -
CTPS1: CTP synthase  NH3 | ATP + Ammonium + UTP => ADP + CTP + 2 H+ + Phosphate | cytosol | 6.3.4.2 | k141_81_225 | -
CYTDK1_1: Cytidine kinase (ATP) | ATP + Cytidine => ADP + CMP + H+ | cytosol | - | k141_182_29 | -
CYTDK2_1: Cytidine kinase (GTP) | Cytidine + GTP => CMP + GDP + H+ | cytosol | - | k141_182_29 | -
CYTK11_1: Cytidylate kinase (dCMP,dGTP) | Cytidine + DGTP <=> CMP + DGDP + H+ | cytosol | - | k141_182_29 | -
DACTPP: DATP cytidine 5'-phosphotransferase | Cytidine + DATP => CMP + DADP + H+ | cytosol | - | k141_182_29 | -
DAUPP: DATP uridine 5'-phosphotransferase | DATP + Uridine => DADP + UMP + H+ | cytosol | - | k141_182_29 | -
DCPP: DCTP cytidine 5'-phosphotransferase | Cytidine + DCTP => CMP + DCDP + H+ | cytosol | - | k141_182_29 | -
DGUPP: DGTP uridine 5'-phosphotransferase | DGTP + Uridine => DGDP + UMP + H+ | cytosol | - | k141_182_29 | -
DHORD6: Dihydoorotic acid dehydrogenase NAD | (S)-Dihydroorotate + NAD+ => H+ + NADH + Orotate | cytosol | - | k141_153_27 and k141_153_28 | -
DRBK_1: Deoxyribokinase | ATP + Deoxyribose => 2-Deoxy-D-ribose 5-phosphate + ADP + H+ | cytosol | - | k141_159_8 | -
DTUPP: DTTP uridine 5'-phosphotransferase | DTTP + Uridine => DTDP + UMP + H+ | cytosol | - | k141_182_29 | -
DUCYTP: DUTP cytidine 5'-phosphotransferase | Cytidine + DUTP => CMP + DUDP + H+ | cytosol | - | k141_182_29 | -
DUUPP: DUTP uridine 5'-phosphotransferase | DUTP + Uridine => DUDP + UMP + H+ | cytosol | - | k141_182_29 | -
GLUTRS_3: Glutamyl-tRNA synthetase | ATP + L-Glutamate + TRNA (Glu) => AMP + L-Glutamyl-tRNA(Glu) + Diphosphate | cytosol | - | k141_58_1 | -
MCSNAH: 5-Methylcytosine aminohydrolase | 5-Methylcytosine + H2O + H+ => Ammonium + Thymine | cytosol | 3.5.4.1 | k141_76_15 | -
NTPP10_1: Nucleoside triphosphate pyrophosphorylase (ditp) | DITP(4-) + H2O => DIMP C10H12N4O7P + Diphosphate + H+ | cytosol | - | k141_182_5 | -
NTPP11_1: Nucleoside triphosphate pyrophosphorylase (xtp) | H2O + XTP => Diphosphate + Xanthosine 5'-phosphate + H+ | cytosol | - | k141_182_5 | -
NTPP1_1: Nucleoside triphosphate pyrophosphorylase (dgtp) | DGTP + H2O => DGMP + Diphosphate + H+ | cytosol | - | k141_182_5 | -
NTPP2_1: Nucleoside triphosphate pyrophosphorylase (gtp) | GTP + H2O => GMP + Diphosphate + H+ | cytosol | - | k141_182_5 | -
NTPP8_1: Nucleoside triphosphate pyrophosphorylase (utp) | H2O + UTP => Diphosphate + UMP + H+ | cytosol | - | k141_182_5 | -
NTPP9_1: Nucleoside triphosphate pyrophosphorylase (itp) | H2O + ITP => IMP + Diphosphate + H+ | cytosol | - | k141_182_5 | -
PUNP1_1: Purine-nucleoside phosphorylase (Adenosine) | Adenosine + Phosphate <=> Adenine + Alpha-D-Ribose 1-phosphate | cytosol | - | k141_135_63 | -
PUNP2_1: Purine-nucleoside phosphorylase (Deoxyadenosine) | Deoxyadenosine + Phosphate <=> 2-Deoxy-D-ribose 1-phosphate + Adenine | cytosol | - | k141_135_63 | -
DURIPP_1: Deoxyuridine phosphorylase | Deoxyuridine + Phosphate <=> 2-Deoxy-D-ribose 1-phosphate + Uracil | cytosol | - | k141_135_63 | -
PUNP4_1: Purine-nucleoside phosphorylase (Deoxyguanosine) | Deoxyguanosine + Phosphate <=> 2-Deoxy-D-ribose 1-phosphate + Guanine | cytosol | - | k141_135_63 | -
PUNP6_1: Purine-nucleoside phosphorylase (Deoxyinosine) | Deoxyinosine + Phosphate <=> 2-Deoxy-D-ribose 1-phosphate + Hypoxanthine | cytosol | - | k141_135_63 | -
PUNP5_1: Purine-nucleoside phosphorylase (Inosine) | Inosine + Phosphate <=> Hypoxanthine + Alpha-D-Ribose 1-phosphate | cytosol | - | k141_135_63 | -
PUNP7_1: Purine-nucleoside phosphorylase (Xanthosine) | Phosphate + Xanthosine <=> Alpha-D-Ribose 1-phosphate + Xanthine | cytosol | - | k141_135_63 | -
PUNP3_1: Purine-nucleoside phosphorylase (Guanosine) | Guanosine + Phosphate => Guanine + Alpha-D-Ribose 1-phosphate | cytosol | - | k141_135_63 | -
TMDK1_1: Thymidine kinase (ATP:thymidine) | ATP + Thymidine => ADP + DTMP + H+ | cytosol | - | k141_47_160 | -
UCPP: UTP cytidine 5'-phosphotransferase | Cytidine + UTP => CMP + UDP + H+ | cytosol | - | k141_182_29 | -
UDCTPP: DCTP uridine 5'-phosphotransferase | DCTP + Uridine => DCDP + UMP + H+ | cytosol | - | k141_182_29 | -
UDUPP: UTP uridine 5'-phosphotransferase | Uridine + UTP => UDP + UMP + H+ | cytosol | - | k141_182_29 | -
URIK1_1: Uridine kinase (ATP:Uridine) | ATP + Uridine => ADP + UMP + H+ | cytosol | - | k141_182_29 | -
URIK2_1: Uridine kinase (GTP:Uridine) | GTP + Uridine => GDP + UMP + H+ | cytosol | - | k141_182_29 | -
URIK3_1: Uridine kinase (ITP:Uridine) | ITP + Uridine => IDP + UMP + H+ | cytosol | - | k141_182_29 | -
UUPP: ITP cytidine 5'-phosphotransferase | Cytidine + ITP => CMP + IDP + H+ | cytosol | - | k141_25_23 | -
DURIK1_1: Deoxyuridine kinase (ATP:Deoxyuridine) | ATP + Deoxyuridine => ADP + DUMP + H+ | cytosol | - | k141_47_160 | -
NTD1_1: 5'-nucleotidase (dUMP) | DUMP + H2O => Deoxyuridine + Phosphate | cytosol | - | k141_47_160 | -